Path2Models BMID000000140490: Aminoacyl-tRNA biosynthesis
Organism: Rhodospirillum photometricum DSM 122
22 reactions and 25 genes.
The model assigns no subsystems; reactions are grouped by the KEGG pathway of their KEGG reaction, so a group may be only a fragment of its pathway. Arrows are two-way because the pipeline did not curate directions.

- (6S)-5,6,7,8-tetrahydrofolate + N-formylmethionyl-tRNA(fMet) <=> 10-formyltetrahydrofolate(2-) + Met-tRNA(Met) in the intracellular. 10-Formyltetrahydrofolate:L-methionyl-tRNA N-formyltransferase (EC 2.1.2.9), encoded by RSPPHO_01319. KEGG R03940.
- H(+) + diphosphate(3-) + AMP + Met-tRNA(Met) <=> ATP + L-methionine zwitterion + tRNA(Met) in the intracellular. L-Methionine:tRNAMet ligase (AMP-forming) (EC 6.1.1.10), encoded by RSPPHO_01306. KEGG R03659.
- H(+) + ATP + L-cysteine zwitterion + tRNA(Cys) <=> diphosphate(3-) + AMP + L-cysteinyl-tRNA(Cys) in the intracellular. L-Cysteine:tRNA(Cys) ligase (AMP-forming) (EC 6.1.1.16), encoded by RSPPHO_00649. KEGG R03650.
- ATP + L-glutamate + tRNA(Glu) <=> diphosphate(3-) + AMP + L-glutamyl-tRNA(Glu) in the intracellular. L-glutamate:tRNA(Glu) ligase (AMP-forming) (EC 6.1.1.17, 6.1.1.24), encoded by RSPPHO_00650 or RSPPHO_01185. KEGG R05578.
- H2O + ATP + L-glutamine zwitterion + L-glutamyl-tRNA(Glu) <=> 2 H(+) + ADP + L-glutamate + Gln-tRNA(Gln) + phosphate in the intracellular. Glu-tRNA(Gln):L-glutamine amido-ligase(ADP-forming) (EC 6.3.5.7), encoded by RSPPHO_00037 or RSPPHO_00038 or RSPPHO_02878. KEGG R03905.
- H2O + ATP + L-glutamine zwitterion + L-aspartyl-tRNA(Asn) <=> 2 H(+) + ADP + L-glutamate + Asn-tRNA(Asn) + phosphate in the intracellular. Asp-tRNA(Asn):L-glutamine amido-ligase (ADP-forming) (EC 6.3.5.6), encoded by RSPPHO_00037 or RSPPHO_00038 or RSPPHO_02878. KEGG R04212.
- H(+) + diphosphate(3-) + AMP + L-isoleucyl-tRNA(Ile) <=> L-isoleucine zwitterion + ATP + tRNA(Ile) in the intracellular. L-Isoleucine:tRNA(Ile) ligase (AMP-forming) (EC 6.1.1.5), encoded by RSPPHO_02897. KEGG R03656.
- H(+) + diphosphate(3-) + AMP + L-histidyl-tRNA(His) <=> L-histidine zwitterion + ATP + tRNA(His) in the intracellular. L-Histidine:tRNA(His) ligase (AMP-forming) (EC 6.1.1.21), encoded by RSPPHO_01678. KEGG R03655.
- H(+) + diphosphate(3-) + AMP + L-phenylalanyl-tRNA(Phe) <=> ATP + tRNA(Phe) + L-phenylalanine in the intracellular. L-Phenylalanine:tRNA(Ala) ligase (AMP-forming) (EC 6.1.1.20), encoded by RSPPHO_02020. KEGG R03660.
- 2 H(+) + diphosphate(3-) + AMP + Arg-tRNA(Arg) <=> ATP + L-argininium(1+) + tRNA(Arg) in the intracellular. L-Arginine:tRNA(Arg) ligase (AMP-forming) (EC 6.1.1.19), encoded by RSPPHO_03008. KEGG R03646.
- H(+) + diphosphate(3-) + AMP + glycyl-tRNA(Gly) <=> glycine + ATP + tRNA(Gly) in the intracellular. glycine:tRNA(Gly) ligase (AMP-forming) (EC 6.1.1.14), encoded by RSPPHO_01900 or RSPPHO_01901. KEGG R03654.
- ATP + L-aspartate(1-) + tRNA(Asp) <=> diphosphate(3-) + AMP + L-aspartyl-tRNA(Asn) in the intracellular. L-Aspartate:tRNA(Asp) ligase (AMP-forming) (EC 6.1.1.12, 6.1.1.23), encoded by RSPPHO_01851. KEGG R05577.
- H(+) + diphosphate(3-) + AMP + L-seryl-tRNA(Ser) <=> ATP + L-serine + tRNA(Ser) in the intracellular. L-Serine:tRNA(Ser) ligase (AMP-forming) (EC 6.1.1.11), encoded by RSPPHO_00124. KEGG R03662.
- H(+) + ATP + L-serine + tRNA(Sec) <=> diphosphate(3-) + AMP + L-seryl-tRNA(Sec) in the intracellular. L-serine:tRNASec ligase (AMP-forming) (EC 6.1.1.11), encoded by RSPPHO_00124. KEGG R08218.
- H(+) + diphosphate(3-) + AMP + L-valyl-tRNA(Val) <=> L-valine zwitterion + ATP + tRNA(Val) in the intracellular. L-Valine:tRNAVal ligase (AMP-forming) (EC 6.1.1.9), encoded by RSPPHO_02909. KEGG R03665.
- H(+) + diphosphate(3-) + AMP + Ala-tRNA(Ala) <=> ATP + L-alanine zwitterion + tRNA(Ala) in the intracellular. L-Alanine:tRNA(Ala) ligase (AMP-forming) (EC 6.1.1.7), encoded by RSPPHO_00305. KEGG R03038.
- H(+) + ATP + L-lysinium(1+) + MNXM95609 <=> diphosphate(3-) + AMP + L-lysyl-tRNA(Lys) in the intracellular. L-Lysine:tRNALys ligase (AMP-forming) (EC 6.1.1.6), encoded by RSPPHO_00007 or RSPPHO_00384. KEGG R03658.
- H(+) + diphosphate(3-) + AMP + Leu-tRNA(Leu) <=> L-leucine zwitterion + ATP + tRNA(Leu) in the intracellular. L-Leucine:tRNA(Leu) ligase (AMP-forming) (EC 6.1.1.4), encoded by RSPPHO_00284. KEGG R03657.
- H(+) + diphosphate(3-) + AMP + L-threonyl-tRNA(Thr) <=> L-threonine zwitterion + ATP + tRNA(Thr) in the intracellular. L-Threonine:tRNA(Thr) ligase (AMP-forming) (EC 6.1.1.3), encoded by RSPPHO_00899. KEGG R03663.
- H(+) + diphosphate(3-) + AMP + L-tryptophyl-tRNA(Trp) <=> ATP + tRNA(Trp) + L-tryptophan zwitterion in the intracellular. L-Tryptophan -tRNA(Trp) ligase (AMP-forming) (EC 6.1.1.2), encoded by RSPPHO_01504. KEGG R03664.
- H(+) + diphosphate(3-) + AMP + L-tyrosyl-tRNA(Tyr) <=> ATP + L-tyrosine zwitterion + tRNA(Tyr) in the intracellular. L-Tyrosine:tRNA(Tyr) ligase (AMP-forming) (EC 6.1.1.1), encoded by RSPPHO_01572. KEGG R02918.
- H(+) + diphosphate(3-) + AMP + L-prolyl-tRNA(Pro) <=> L-proline + ATP + tRNA(Pro) in the intracellular. L-proline:tRNA(Pro) ligase (AMP-forming) (EC 6.1.1.15), encoded by RSPPHO_00045. KEGG R03661.